De Novo Triacylglycerol Biosynthesis TG(18:0/14:0/18:1(11Z)) (SMP0016041, PW016916)

Organism: Homo sapiens
Category: Metabolic

Description
A triglyceride (TG, triacylglycerol, TAG, or triacylglyceride) is an ester derived from glycerol and three fatty acids. Triglycerides are the main constituents of body fat in humans and other animals, as well as vegetable fat. They are also present in the blood to enable the bidirectional transference of adipose fat and blood glucose from the liver, and are a major component of human skin oils. (Wikipedia) De novo biosynthesis of triglycerides is also known as the phosphatidic acid pathway, and it is mainly associated with the liver and adipose tissue. All membrane-localized enzymes are coloured dark green in the image. First, dihydroxyacetone phosphate (or glycerone phosphate) from glycolysis is used by the cytosolic enzyme glycerol-3-phosphate dehydrogenase [NAD(+)] to synthesize sn-glycerol 3-phosphate. Second, the mitochondrial outer membrane enzyme glycerol-3-phosphate acyltransferase esterifies an acyl-group to the sn-1 position of sn-glycerol 3-phosphate to form 1-acyl-sn-glycerol 3-phosphate (lysophosphatidic acid or LPA). The next three steps are localized to the endoplasmic reticulum membrane. The enzyme 1-acyl-sn-glycerol-3-phosphate acyltransferase converts LPA into phosphatidic acid (1,2-diacyl-sn-glycerol 3-phosphate) by esterifying an acyl-group to the sn-2 position of the glycerol backbone. Next, magnesium-dependent phosphatidate phosphatase catalyzes the conversion of phosphatidic acid into diacylglycerol. Last, the enzyme diacylglycerol O-acyltransferase synthesizes triacylglycerol from diacylglycerol and a fatty acyl-CoA.

Steps
1. NADH + Dihydroxyacetone phosphate + Hydrogen Ion => NAD + Glycerol 3-phosphate; enzyme: Glycerol-3-phosphate dehydrogenase [NAD(+)], cytoplasmic (GPD1)
2. Stearoyl-CoA + Glycerol 3-phosphate => Coenzyme A + LPA(18:0/0:0); enzyme: Glycerol-3-phosphate acyltransferase 1, mitochondrial (GPAM)
3. LPA(18:0/0:0) + Tetradecanoyl-CoA => Coenzyme A + PA(18:0/14:0); enzyme: 1-acyl-sn-glycerol-3-phosphate acyltransferase alpha (AGPAT1)
4. Water + PA(18:0/14:0) => DG(18:0/14:0/0:0) + Phosphate; enzyme: Phosphatidate phosphatase LPIN1 (LPIN1)
5. DG(18:0/14:0/0:0) + cis-Vaccenoyl-CoA => Coenzyme A + TG(18:0/14:0/18:1(11Z))[iso6]; enzyme: Diacylglycerol O-acyltransferase 1 (DGAT1)

Linked pathways
Glycolysis via Dihydroxyacetone phosphate

Proteins
1-acyl-sn-glycerol-3-phosphate acyltransferase alpha (AGPAT1, Q99943); Diacylglycerol O-acyltransferase 1 (DGAT1, O75907); Glycerol-3-phosphate acyltransferase 1, mitochondrial (GPAM, Q9HCL2); Glycerol-3-phosphate dehydrogenase [NAD(+)], cytoplasmic (GPD1, P21695); Phosphatidate phosphatase LPIN1 (LPIN1, Q14693)

Metabolites
Coenzyme A; DG(18:0/14:0/0:0); Dihydroxyacetone phosphate; Glycerol 3-phosphate; Hydrogen Ion; LPA(18:0/0:0); NAD; NADH; PA(18:0/14:0); Phosphate; Stearoyl-CoA; TG(18:0/14:0/18:1(11Z))[iso6]; Tetradecanoyl-CoA; Water; cis-Vaccenoyl-CoA

References
PMID 18238778, PMID 21873652, PMID 16214399, PMID 8944226, PMID 24549054, PMID 7772607, PMID 14702039, PMID 17974005